SRR9219865.asm1 (Gibbons-Lab/2021_microbiome_course_data): Glycerolipid metabolism
Organism: an organism or community that the file does not name
3 reactions and 10 genes.
The model file names no subsystems; reactions are grouped by the subsystem or pathway that their identifiers have in BiGG, VMH, KEGG or MetaCyc, so a group may be only a fragment of its pathway.

1. Alcohol dehydrogenase  glycerol  NADP (ALCD19y), EC 1.1.1.2, 1.1.1.21, 1.1.1.372, 1.1.1.72
   D-Glyceraldehyde + H+ + NADPH ⇌ Glycerol + NADP+  (cytosol)
   Genes: k141_1117_12 or k141_1406_11 or k141_29_28 or k141_590_80 or k141_700_24 or k141_857_13
   Rhea 23592, 23593; KEGG R01041; MetaNetX MNXR95711

2. Dihydroxyacetone kinase (DHAK), EC 2.7.1.29
   ATP + Dihydroxyacetone → ADP + Dihydroxyacetone phosphate + H+  (cytosol)
   Genes: k141_254_1 or k141_516_16
   Rhea 15773, 15774; KEGG R01011; MetaNetX MNXR97361

3. D-Glyceraldehyde dehydrogenase (GLYALDDr), EC 1.2.1.3
   D-Glyceraldehyde + H2O + NAD+ → (R)-Glycerate + 2 H+ + NADH  (cytosol)
   Genes: k141_1406_13 or k141_1543_52
   Rhea 30783, 30784; KEGG R01752; MetaNetX MNXR100310